One subsystem of 888828.3 (emmamglass/ProbioticsAndWomensHealth), a genome-scale metabolic model of Haemophilus parainfluenzae ATCC 33392: 6 reactions and 8 genes.
The model file names no subsystems; reactions are grouped by the subsystem or pathway that their identifiers have in BiGG, VMH, KEGG or MetaCyc, so a group may be only a fragment of its pathway.
Gene identifiers with a prefix, such as mmai:sS8_3505, appear to be sequence matches in KEGG and can belong to other species.

reaction | equation | compartment | EC | gene rule | PMID
2-Aminomuconate Aminohydrolase | o-Aminomuconate + H2O → NH3 + 4-Oxalocrotonate | cytosol | 3.5.99.5 | mmai:sS8_3505 or prn:BW723_00745 | -
Indole Acetamide Hydrolase | Indole-3-acetamide + H2O → Indoleacetate + NH3 | cytosol | 3.5.1.4 | lagg:B0E33_10030 or yin:CH53_3717 | -
3-Hydroxyanthranilate:oxygen 3,4-oxidoreductase (decyclizing) | 3-Hydroxyanthranilate + O2 → 2-Amino-3-carboxymuconate semialdehyde | cytosol | 1.13.11.6 | rbi:RB2501_07695 | -
Acetyl-CoA:aralkylamine N-acetyltransferase | Serotonin + Acetyl-CoA → N-Acetylserotonin + CoA + H+ | cytosol | 2.3.1.87 | eame:GXP68_21665 | -
2-Oxoadipate Dehydrogenase Complex | 2-Oxoadipate + NAD + CoA ⇌ Glutaryl-CoA + NADH + CO2 | cytosol | 1.2.4.2, 1.8.1.4, 2.3.1.61 | hpr:PARA_15260 | -
Hydorogen-peroxide:hydrogen-peroxide oxidoreductase | 4 O2 + 2 3-Hydroxyanthranilate → 2 O2- + Cinnavalininate + 2 H2O2 + 2 H+ | cytosol | 1.11.1.21, 1.11.1.6 | hhz:NCTC10839_00201 | -

Genes: mmai:sS8_3505, prn:BW723_00745, lagg:B0E33_10030, yin:CH53_3717, rbi:RB2501_07695, eame:GXP68_21665, hpr:PARA_15260, hhz:NCTC10839_00201

Subsystem: Tryptophan metabolism